Reactions with no subsystem in Salmonella enterica subsp enterica serovar Enteritidis str 543463 22 17
Subsystem of AGORA2 Salmonella enterica subsp enterica serovar Enteritidis str 543463 22 17, a genome-scale metabolic model of Salmonella enterica subsp enterica serovar Enteritidis str 543463 22 17, version 2.01. It holds 31 reactions and 16 genes.

1. ATP synthase (four protons for one ATP), periplasmatic
   ADP [cytosol] + 4 H+ [periplasm] + phosphate [cytosol] -> ATP [cytosol] + H2O [cytosol] + 3 H+ [cytosol]

2. cytochrome oxidase bd (ubiquinol-8: 2 protons), periplasmatic
   2 H+ [cytosol] + 0.5 O2 [cytosol] + Ubiquinol-8 [cytosol] -> H2O [cytosol] + 2 H+ [periplasm] + Ubiquinone-8 [cytosol]

3. formate dehydrogenase (quinone-8: 2 protons), periplasmatic
   Formate [cytosol] + 3 H+ [cytosol] + Ubiquinone-8 [cytosol] -> CO2 [cytosol] + 2 H+ [periplasm] + Ubiquinol-8 [cytosol]

4. frdo, EC 1.18.1.2
   Reduced ferredoxin + NADP+ -> Oxidized ferredoxin + H+ + NADPH  (cytosol)
   Genes: SEEE2217_RS34430

5. hydrogenase (ubiquinone-8: 2 protons), periplasmatic
   Hydrogen [cytosol] + 2 H+ [cytosol] + Ubiquinone-8 [cytosol] -> 2 H+ [periplasm] + Ubiquinol-8 [cytosol]

6. NADH dehydrogenase (ubiquinone-8 ), EC 1.6.5.3
   H+ + NADH + Ubiquinone-8 -> NAD+ + Ubiquinol-8  (cytosol)
   Genes: SEEE2217_RS38295

7. NADH dehydrogenase (ubiquinone-8 & 3.5 protons), periplasmatic
   4.5 H+ [cytosol] + NADH [cytosol] + Ubiquinone-8 [cytosol] -> 3.5 H+ [periplasm] + NAD+ [cytosol] + Ubiquinol-8 [cytosol]

8. Nitrate reductase (Ubiquinol-8), periplasmatic
   2 H+ [cytosol] + Nitrate [cytosol] + Ubiquinol-8 [cytosol] -> H2O [cytosol] + 2 H+ [periplasm] + Nitrite [cytosol] + Ubiquinone-8 [cytosol]

9. nitrite Reductase (NADH), EC 1.7.1.15
   5 H+ + 3 NADH + Nitrite -> 2 H2O + 3 NAD+ + Ammonium  (cytosol)
   Genes: 984215.3.4616_51.peg

10. Nitrite reductase (NADP), EC 1.7.1.4
   5 H+ + 3 NADPH + Nitrite -> 2 H2O + 3 NADP+ + Ammonium  (cytosol)
   Genes: 984215.3.4616_51.peg

11. Cytochrome c nitrite reductase, EC 1.7.2.2
   6 Ferricytochrome c + 2 H2O + Ammonium <-> 6 Ferrocytochrome C + 8 H+ + Nitrite  (cytosol)
   Genes: SEEE2217_RS31895

12. Respiratory nitrate reductase, periplasmic (Ubiquinol), periplasmatic
   Nitrate [periplasm] + Ubiquinol-8 [cytosol] -> H2O [periplasm] + Nitrite [periplasm] + Ubiquinone-8 [cytosol]

13. Ammonia-forming cytochrome c nitrite reductase, periplasmic (Menaquinol), periplasmatic
   2 H+ [periplasm] + 3 Menaquinol 8 [cytosol] + Nitrite [periplasm] -> 2 H2O [periplasm] + 3 Menaquinone 8 [cytosol] + Ammonium [periplasm]

14. Hydrogenase (menaquinone8: 2 protons), periplasmatic
   Hydrogen [cytosol] + 2 H+ [cytosol] + Menaquinone 8 [cytosol] -> 2 H+ [periplasm] + Menaquinol 8 [cytosol]

15. Cytochrome oxidase, proton pump (Menaquinol), periplasmatic
   4 H+ [cytosol] + Menaquinol 8 [cytosol] + 0.5 O2 [cytosol] -> H2O [cytosol] + 4 H+ [periplasm] + Menaquinone 8 [cytosol]

16. NADH dehydrogenase (menaquinone-8 & 0 protons), EC 1.6.5.3
   H+ + Menaquinone 8 + NADH -> Menaquinol 8 + NAD+  (cytosol)
   Genes: SEEE2217_RS38295

17. cytochrome oxidase bd (menaquinol-8: 2 protons), periplasmatic
   2 H+ [cytosol] + Menaquinol 8 [cytosol] + 0.5 O2 [cytosol] -> H2O [cytosol] + 2 H+ [periplasm] + Menaquinone 8 [cytosol]

18. bio1
   0.0030965 10-Formyltetrahydrofolate + 0.0030965 2-Demethylmenaquinone 8 + 0.0030965 5-Methyltetrahydrofolate + 0.0030965 acyl carrier protein + 0.025011 Peptidoglycan polymer (n subunits) + 0.0030965 Adenosylcobalamin + 0.42793 L-alanine + 0.0030965 S-Adenosyl-L-methionine + 0.2467 L-arginine + 0.20083 L-asparagine + 0.20083 L-aspartate + 40.1102 ATP + 0.0030965 calcium(2+) + 0.0030965 Chloride + 0.010648 cardiolipin (tetraoctadecanoyl, n-C18:0) + 0.010648 cardiolipin (14-methyl-hexadecanoyl, anteiso-C17) + 0.010648 cardiolipin (15-methyl-hexadecanoyl, iso-C17) + 0.0030965 CoA + 0.0030965 Co2+ + 0.025011 core oligosaccharide lipid A + 0.084104 CTP + 0.0030965 Cu2+ + 0.076147 L-cysteine + 0.01538 dATP + 0.016661 dCTP + 0.016661 dGTP + DNA replication + 0.02504 dTDP-L-rhamnose + 0.01538 dTTP + 0.0030965 FAD + 0.0030965 Fe2+ + 0.0030965 Fe3+ + 0.21909 L-glutamine + 0.21909 L-glutamate + 0.50987 Glycine + 0.0030965 Reduced glutathione + 0.13541 GTP + 35.5403 H2O + 0.079264 L-histidine + 0.2418 L-isoleucine + 0.0030965 potassium + 0.02504 KDO(2)-lipid IV(A) with laurate + 0.37539 L-leucine + 0.28544 L-lysine + 0.1278 L-methionine + 0.0030965 magnesium + 0.0030965 Mn2+ + 0.0030965 Menaquinone 8 + 0.0030965 NAD+ + 0.0030965 NADP+ + 0.010648 phosphatidylethanolamine (dioctadecanoyl, n-C18:0) + 0.010648 Phosphatidylethanolamine (14-methyl-hexadecanoyl, anteiso-C17) + 0.010648 Phosphatidylethanolamine (15-methyl-hexadecanoyl, iso-C17) + 0.010648 Phosphatidylglycerol (dioctadecanoyl, n-C18:0) + 0.010648 Phosphatidylglycerol (14-methyl-hexadecanoyl, anteiso-C17) + 0.010648 Phosphatidylglycerol (15-methyl-hexadecanoyl, iso-C17) + 0.15452 L-phenylalanine + 0.0030965 Protoheme + 0.18435 L-proline + Protein biosynthesis + 0.0030965 Putrescine + 0.0030965 Pyridoxal 5-phosphate + 0.0030965 Ubiquinone-8 + 0.0030965 Riboflavin + RNA transcription + 0.17946 L-serine + 0.0030965 Siroheme + 0.0030965 sulfate + 0.0030965 Spermidine + 0.0030965 5,6,7,8-Tetrahydrofolate + 0.0030965 Thiamine diphosphate + 0.21107 L-threonine + 0.047202 L-tryptophan + 0.12068 L-tyrosine + 0.025011 Undecaprenyl diphosphate + 0.090832 UTP + 0.35223 L-valine + 0.0030965 Zinc -> 0.025011 Peptidoglycan polymer (n-1 subunits) + 40 ADP + 0.0030965 apoprotein + Produced biomass + 0.0030965 Cobinamide + 0.0030965 5,6-Dimethylbenzimidazole + 40 H+ + 39.9969 phosphate + 0.4846 Diphosphate  (cytosol)

19. Dimethyl sulfoxide reductase (Menaquinol 8), EC 1.8.5.3
   Dimethyl sulfoxide + Menaquinol 8 -> Dimethyl sulfide + H2O + Menaquinone 8  (cytosol)
   Genes: (SEEE2217_RS38345 or SEEE2217_RS39185) and (SEEE2217_RS39175 or SEEE2217_RS38335 or SEEE2217_RS31740) and (SEEE2217_RS31745 or SEEE2217_RS39180)

20. Dimethyl sulfoxide reductase (Menaquinol), periplasmatic
   Dimethyl sulfoxide [periplasm] + Menaquinol 8 [cytosol] -> Dimethyl sulfide [periplasm] + H2O [periplasm] + Menaquinone 8 [cytosol]

21. Nitrate reductase (Menaquinol-8), periplasmatic
   2 H+ [cytosol] + Menaquinol 8 [cytosol] + Nitrate [cytosol] -> H2O [cytosol] + 2 H+ [periplasm] + Menaquinone 8 [cytosol] + Nitrite [cytosol]

22. Respiratory nitrate reductase, periplasmic (Menaquinol), periplasmatic
   Menaquinol 8 [cytosol] + Nitrate [periplasm] -> H2O [periplasm] + Menaquinone 8 [cytosol] + Nitrite [periplasm]

23. Ammonia-forming cytochrome c nitrite reductase, periplasmic (Ubiquinol), periplasmatic
   2 H+ [periplasm] + Nitrite [periplasm] + 3 Ubiquinol-8 [cytosol] -> 2 H2O [periplasm] + Ammonium [periplasm] + 3 Ubiquinone-8 [cytosol]

24. Trimethylamine N-oxide reductase (menaquinol 8), EC 1.6.6.9
   H+ + Menaquinol 8 + Trimethylamine N-oxide -> H2O + Menaquinone 8 + trimethylamine  (cytosol)
   Genes: (SEEE2217_RS31740 or SEEE2217_RS38335 or SEEE2217_RS39175) and (SEEE2217_RS31745 or SEEE2217_RS39180) and (SEEE2217_RS38345 or SEEE2217_RS39185)

25. Trimethylamine N-oxide reductase menaquinol 8 (extracellular) irreversible, periplasmatic
   H+ [periplasm] + Menaquinol 8 [cytosol] + Trimethylamine N-oxide [periplasm] -> H2O [periplasm] + Menaquinone 8 [cytosol] + trimethylamine [periplasm]

26. Trimethylamine N-oxide reductase demethylmenaquinol 8 (extracellular), periplasmatic
   2-Demethylmenaquinol 8 [cytosol] + H+ [periplasm] + Trimethylamine N-oxide [periplasm] <-> 2-Demethylmenaquinone 8 [cytosol] + H2O [periplasm] + trimethylamine [periplasm]

27. Hydrogenase (Demethylmenaquinone-8: 2 protons), EC 1.12.99.6
   2-Demethylmenaquinone 8 + Hydrogen -> 2-Demethylmenaquinol 8  (cytosol)
   Genes: (SEEE2217_RS25215 or SEEE2217_RS36320) and (SEEE2217_RS36305 or SEEE2217_RS25220 or SEEE2217_RS42905)

28. Dimethyl sulfoxide reductase (Demethylmenaquinol 8), EC 1.8.5.3
   2-Demethylmenaquinol 8 + Dimethyl sulfoxide -> 2-Demethylmenaquinone 8 + Dimethyl sulfide + H2O  (cytosol)
   Genes: (SEEE2217_RS31745 or SEEE2217_RS39180) and (SEEE2217_RS38335 or SEEE2217_RS39175 or SEEE2217_RS31740) and (SEEE2217_RS39185 or SEEE2217_RS38345)

29. NADH dehydrogenase (demethylmenaquinone-8 & 0 protons), EC 1.6.5.3
   2-Demethylmenaquinone 8 + H+ + NADH -> 2-Demethylmenaquinol 8 + NAD+  (cytosol)
   Genes: SEEE2217_RS38295

30. Dimethyl sulfoxide reductase (2-demethylmenaquinone), periplasmatic
   2-Demethylmenaquinol 8 [cytosol] + Dimethyl sulfoxide [periplasm] -> 2-Demethylmenaquinone 8 [cytosol] + Dimethyl sulfide [periplasm] + H2O [periplasm]

31. Trimethylamine N-oxide reductase (demethylmenaquinol 8), EC 1.6.6.9
   2-Demethylmenaquinol 8 + H+ + Trimethylamine N-oxide -> 2-Demethylmenaquinone 8 + H2O + trimethylamine  (cytosol)
   Genes: (SEEE2217_RS31745 or SEEE2217_RS39180) and (SEEE2217_RS38335 or SEEE2217_RS39175 or SEEE2217_RS31740) and (SEEE2217_RS38345 or SEEE2217_RS39185)

Genes: SEEE2217_RS38345, SEEE2217_RS39185, SEEE2217_RS39175, SEEE2217_RS38335, SEEE2217_RS31740, SEEE2217_RS31745, SEEE2217_RS39180, SEEE2217_RS34430, SEEE2217_RS25215, SEEE2217_RS36320, SEEE2217_RS36305, SEEE2217_RS25220, SEEE2217_RS42905, SEEE2217_RS38295, 984215.3.4616_51.peg, SEEE2217_RS31895